Purine synthesis in Salmonella enterica subsp enterica serovar Gallinarum pullorum str RKS5078
Subsystem of AGORA2 Salmonella enterica subsp enterica serovar Gallinarum pullorum str RKS5078, a genome-scale metabolic model of Salmonella enterica subsp enterica serovar Gallinarum pullorum str RKS5078, version 2.01. It holds 13 reactions and 12 genes.

1. adenylsuccinate lyase, EC 4.3.2.2
   N6-(1,2-Dicarboxyethyl)-AMP ⇌ AMP + Fumarate  (cytosol)
   Genes: SPUL_RS04985

2. adenylosuccinate lyase, EC 4.3.2.2
   (S)-2-[5-Amino-1-(5-phospho-D-ribosyl)imidazole-4-carboxamido]succinate ⇌ 5-Amino-1-(5-Phospho-D-ribosyl)imidazole-4-carboxamide + Fumarate  (cytosol)
   Genes: SPUL_RS04985

3. Phosphoribosylaminoimidazolecarboxamide Formyltransferase, EC 2.1.2.3
   10-Formyltetrahydrofolate + 5-Amino-1-(5-Phospho-D-ribosyl)imidazole-4-carboxamide ⇌ 5-Formamido-1-(5-phospho-D-ribosyl)imidazole-4-carboxamide + 5,6,7,8-Tetrahydrofolate  (cytosol)
   Genes: 1081093.3.3481_12.peg

4. IMP Cyclohydrolase, EC 2.1.2.3, 3.5.4.10
   H2O + IMP ⇌ 5-Formamido-1-(5-phospho-D-ribosyl)imidazole-4-carboxamide  (cytosol)
   Genes: 1081093.3.3481_12.peg

5. Glutamine Phosphoribosyldiphosphate Amidotransferase, EC 2.4.2.14
   L-glutamine + H2O + 5-Phospho-alpha-D-ribose 1-diphosphate → L-glutamate + Diphosphate + 5-Phospho-beta-D-ribosylamine  (cytosol)
   Genes: 1081093.3.542.peg

6. phosphoribosylglycinamide synthetase, EC 6.3.4.13
   ATP + Glycine + 5-Phospho-beta-D-ribosylamine → ADP + N1-(5-Phospho-D-ribosyl)glycinamide + H+ + phosphate  (cytosol)
   Genes: 1081093.3.3482.peg

7. phosphoribosylglycinamide formyltransferase, irreversible, EC 2.1.2.2
   10-Formyltetrahydrofolate + N1-(5-Phospho-D-ribosyl)glycinamide → N2-Formyl-N1-(5-phospho-D-ribosyl)glycinamide + H+ + 5,6,7,8-Tetrahydrofolate  (cytosol)
   Genes: 1081093.3.1805_4.peg or 1081093.3.389_3.peg

8. Phosphoribosylformylglycinamidine Synthase, EC 6.3.5.3
   ATP + N2-Formyl-N1-(5-phospho-D-ribosyl)glycinamide + L-glutamine + H2O → ADP + 2-(Formamido)-N1-(5-phospho-D-ribosyl)acetamidine + L-glutamate + H+ + phosphate  (cytosol)
   Genes: 1081093.3.318_5_6.peg or 1081093.3.318_5_6.peg

9. phosphoribosylaminoimidazole synthase, EC 6.3.3.1
   ATP + 2-(Formamido)-N1-(5-phospho-D-ribosyl)acetamidine → ADP + 5-amino-1-(5-phospho-D-ribosyl)imidazole + 2 H+ + phosphate  (cytosol)
   Genes: 1081093.3.390_8.peg

10. Phosphoribosylaminoimidazole carboxylase, EC 4.1.1.21
   5-amino-1-(5-phospho-D-ribosyl)imidazole + ATP + Bicarbonate → 5-amino-1-(5-phospho-D-ribosyl)imidazole-4-carboxylate + ADP + H+ + phosphate  (cytosol)
   Genes: 1081093.3.2467_15.peg

11. phosphoribosylaminoimidazolesuccinocarboxamide synthase, EC 6.3.2.6
   5-amino-1-(5-phospho-D-ribosyl)imidazole-4-carboxylate + L-aspartate + ATP → (S)-2-[5-Amino-1-(5-phospho-D-ribosyl)imidazole-4-carboxamido]succinate + ADP + H+ + phosphate  (cytosol)
   Genes: 1081093.3.406_10.peg

12. GAR transformylase-T, EC 2.1.2.-
   ATP + Formate + N1-(5-Phospho-D-ribosyl)glycinamide → ADP + N2-Formyl-N1-(5-phospho-D-ribosyl)glycinamide + H+ + phosphate  (cytosol)
   Genes: SPUL_RS08560

13. Insosine Kinase, EC 2.7.1.73
   ATP + Inosine → ADP + H+ + IMP  (cytosol)
   Genes: SPUL_RS11950